One subsystem of Clostridium_difficile_630_SEED_model (csbl/Jenior_CdifficileGENRE_2021), a genome-scale metabolic model of Clostridioides difficile 630: 19 reactions and 21 genes.
The model file names no subsystems; reactions are grouped by the subsystem or pathway that their identifiers have in BiGG, VMH, KEGG or MetaCyc, so a group may be only a fragment of its pathway.

1. acetyl CoA L serine O acetyltransferase, EC 2.3.1.30
   Acetyl-CoA + L-Serine => CoA + O-Acetyl-L-serine  (cytosol_0)
   Genes: fig|272563.8.peg.1671

2. O3 acetyl L serine hydrogen sulfide 2 amino 2 carboxyethyltransferase, EC 2.5.1.47, 2.5.1.65
   H2S + O-Acetyl-L-serine => Acetate + L-Cysteine  (cytosol_0)
   Genes: fig|272563.8.peg.1670

3. L Cysteine hydrogen sulfide lyase deaminating pyruvate forming, EC 4.1.99.1, 4.4.1.1, 4.4.1.28
   H2O + L-Cysteine => NH3 + Pyruvate + H+ + H2S  (cytosol_0)
   Genes: fig|272563.8.peg.2821 or fig|272563.8.peg.2860

4. 3-Mercaptopyruvate:cyanide sulfurtransferase, EC 2.8.1.2
   Sulfite + Mercaptopyruvate <=> Pyruvate + H2S2O3  (cytosol_0)
   Genes: fig|272563.8.peg.318

5. 3-sulfolactate bisulfite-lyase, EC 4.4.1.24
   3-Sulfolactate <=> Pyruvate + Sulfite  (cytosol_0)
   Genes: fig|272563.8.peg.1191

6. O acetyl L homoserine acetate lyase L homocysteine forming
   H2S2O3 + O-Acetyl-L-homoserine + trdrd => Acetate + H+ + Sulfite + Homocysteine + trdox  (cytosol_0)
   Genes: fig|272563.8.peg.1916

7. 5-Methyltetrahydrofolate:L-homocysteine S-methyltransferase, EC 2.1.1.13
   Homocysteine + 5-Methyltetrahydrofolate <=> L-Methionine + Tetrahydrofolate  (cytosol_0)
   Genes: (fig|272563.8.peg.3768 or fig|272563.8.peg.1815) or fig|272563.8.peg.3769

8. ATP L methionine S adenosyltransferase, EC 2.5.1.6
   H2O + ATP + L-Methionine => Phosphate + PPi + S-Adenosyl-L-methionine + H+  (cytosol_0)
   Genes: fig|272563.8.peg.146

9. S adenosyl L methionine carboxy lyase 5 deoxy 5 adenosyl3 aminopropylmethylsulfonium forming, EC 4.1.1.50
   S-Adenosyl-L-methionine + H+ => CO2 + S-Adenosylmethioninamine  (cytosol_0)
   Genes: fig|272563.8.peg.928

10. S-Adenosylmethioninamine:putrescine 3-aminopropyltransferase, EC 2.5.1.16
   Putrescine + S-Adenosylmethioninamine => H+ + 5-Methylthioadenosine + Spermidine  (cytosol_0)
   Genes: fig|272563.8.peg.929

11. Methylthioadenosine methylthioribohydrolase, EC 3.2.2.16, 3.2.2.9
   H2O + 5-Methylthioadenosine <=> Adenine + 5-Methylthio-D-ribose  (cytosol_0)
   Genes: (fig|272563.8.peg.2697 or fig|272563.8.peg.2734) and (fig|272563.8.peg.2697 or fig|272563.8.peg.2734)

12. S-Adenosyl-L-homocysteine homocysteinylribohydrolase, EC 3.2.2.9
   H2O + S-Adenosyl-homocysteine <=> Adenine + S-Ribosylhomocysteine  (cytosol_0)
   Genes: (fig|272563.8.peg.2734 or fig|272563.8.peg.2697) and (fig|272563.8.peg.2734 or fig|272563.8.peg.2697)

13. S-Adenosyl-L-homocysteine hydrolase, EC 3.3.1.1
   H2O + S-Adenosyl-homocysteine <=> Homocysteine + Adenosine  (cytosol_0)
   Genes: fig|272563.8.peg.3805 or fig|272563.8.peg.1498

14. O4 succinyl L homoserine hydrogen sulfide S 3 amino 3 carboxypropyltransferase, EC 2.5.1.-, 2.5.1.48
   H2S + O-Succinyl-L-homoserine => Succinate + Homocysteine  (cytosol_0)
   Genes: fig|272563.8.peg.1916

15. O acetyl L homoserine hydrogen sulfide S 3 amino 3 carboxypropyltransferase, EC 2.5.1.49, 4.2.99.10
   H2S + O-Acetyl-L-homoserine => Acetate + Homocysteine  (cytosol_0)
   Genes: fig|272563.8.peg.1916

16. Acetyl-CoA:L-homoserine O-acetyltransferase, EC 2.3.1.31
   Acetyl-CoA + L-Homoserine => CoA + O-Acetyl-L-homoserine  (cytosol_0)
   Genes: fig|272563.8.peg.2138

17. 3-Mercaptolactate:NAD+ oxidoreductase, EC 1.1.1.27
   NAD + 3-Mercaptolactate <=> NADH + H+ + Mercaptopyruvate  (cytosol_0)
   Genes: fig|272563.8.peg.2278

18. rxn01905, EC 1.4.1.-
   H2O + NAD + 3-Sulfinoalanine <=> NADH + NH3 + H+ + 3-Sulfinopyruvate  (cytosol_0)
   Genes: fig|272563.8.peg.466

19. Succinyl-CoA:L-homoserine O-succinyltransferase, EC 2.3.1.46
   Succinyl-CoA + L-Homoserine => CoA + O-Succinyl-L-homoserine  (cytosol_0)
   Genes: fig|272563.8.peg.1917

Subsystem: Cysteine and methionine metabolism